One subsystem of a_aceti (swaldherr/dfba-microbedesign-leuven2023), a genome-scale metabolic model of Acetobacter aceti: 3 reactions and 12 genes.
The model file names no subsystems; reactions are grouped by the subsystem or pathway that their identifiers have in BiGG, VMH, KEGG or MetaCyc, so a group may be only a fragment of its pathway.

1. L-Alanine:3-oxopropanoate aminotransferase, EC 2.6.1.18
   L-Alanine + 3-Oxopropanoate ⇌ Pyruvate + beta-Alanine  (cytosol)
   Genes: fig|435.5.peg.378 or A0U92_01640

2. 3-aminopropanal:NAD+ oxidoreductase, EC 1.2.1.-, 1.2.1.19, 1.2.1.3
   NADH + 2 H+ + beta-Alanine ⇌ H2O + NAD + 3-Aminopropanal  (cytosol)
   Genes: fig|435.5.peg.620 or A0U92_02670 or fig|435.5.peg.2820 or A0U92_12420 or fig|435.5.peg.3154 or A0U92_13855 or fig|435.5.peg.2833 or A0U92_12485

3. (R)-Pantoate:beta-alanine ligase (AMP-forming), EC 6.3.2.1
   ATP + beta-Alanine + Pantoate → PPi + AMP + 2 H+ + PAN  (cytosol)
   Genes: fig|435.5.peg.1111 or A0U92_04850

Genes: fig|435.5.peg.378, A0U92_01640, fig|435.5.peg.620, A0U92_02670, fig|435.5.peg.2820, A0U92_12420, fig|435.5.peg.3154, A0U92_13855, fig|435.5.peg.2833, A0U92_12485, fig|435.5.peg.1111, A0U92_04850

Subsystem: beta-Alanine metabolism